tullyi_protein (tomstoten/bionetwork_project): Riboflavin metabolism
Organism: an organism or community that the file does not name
4 reactions and 5 genes.
The model file names no subsystems; reactions are grouped by the subsystem or pathway that their identifiers have in BiGG, VMH, KEGG or MetaCyc, so a group may be only a fragment of its pathway.
The model names genes by KEGG entries, such as mgz:GCW_03120. These are probably homologs, not this organism's own genes.

1. 5-amino-6-(5-phosphoribitylamino)uracil phosphatase (rxn31834_c), EC 3.1.3.-, 3.1.3.104
   5-Amino-6--5-phosphoribitylaminouracil + H2O -> 4--1-D-Ribitylamino-5-aminouracil + Phosphate  (cytosol)
   Genes: mgz:GCW_03120 or pof:GS400_19460 or bco:Bcell_4192 or vpn:A21D_01744

2. ATP:riboflavin 5'-phosphotransferase (rxn32424_c), EC 2.7.1.26
   Riboflavin + ATP <-> FMN + ADP  (cytosol)
   Genes: sbr:SY1_23010

3. ATP:FMN adenylyltransferase (rxn33129_c), EC 2.7.7.2
   ATP + FMN -> FAD + PPi  (cytosol)
   Genes: sbr:SY1_23010

4. FAD nucleotidohydrolase (rxn00121_c), EC 3.6.1.18, 3.6.1.9
   FAD + H2O -> FMN + AMP + 2 H+  (cytosol)

Genes: mgz:GCW_03120, pof:GS400_19460, bco:Bcell_4192, vpn:A21D_01744, sbr:SY1_23010